One subsystem of s_thermophilus_LMD_9 (BioSystemsUM/lab_models), a genome-scale metabolic model of an organism or community that the file does not name: 6 reactions and 5 genes.

1. D-Fructose 1-phosphate D-glyceraldehyde-3-phosphate-lyase, EC 4.1.2.13
   D-Fructose 1-phosphate <=> Dihydroxyacetone phosphate + D-Glyceraldehyde  (cytoplasm)
   Genes: STER_1914

2. Fructose-bisphosphate aldolase, EC 4.1.2.13
   Beta-D-Fructose 1,6-bisphosphate <=> Dihydroxyacetone phosphate + Glyceraldehyde 3-phosphate  (cytoplasm)
   Genes: STER_1914

3. Triosephosphate isomerase, EC 5.3.1.1
   Glyceraldehyde 3-phosphate <=> Dihydroxyacetone phosphate  (cytoplasm)
   Genes: STER_1770

4. Allose 6-phosphate isomerase, EC 5.3.1.6
   D-Allose 6-phosphate <=> Allulose 6-phosphate  (cytoplasm)
   Genes: STER_1876

5. D-mannose-6-phosphate aldose-ketose-isomerase, EC 5.3.1.8
   D-Mannose 6-phosphate <=> Beta-D-Fructose 6-phosphate  (cytoplasm)
   Genes: STER_0844

6. Phosphofructokinase, EC 2.7.1.11
   ATP + Beta-D-Fructose 6-phosphate => ADP + H+ + Beta-D-Fructose 1,6-bisphosphate  (cytoplasm)
   Genes: STER_0345

Subsystem: Fructose and mannose metabolism